One subsystem of Model Exported from COBRA Toolbox (emilpaulitz/PCM), a genome-scale metabolic model of an organism or community that the file does not name: 4 reactions and 4 genes.

reaction | equation | compartment | EC | gene rule | PMID
CBP synthase | H2O, water + 2 Adenosine 5-triphosphate + Glutamine + Bicarbonate + 3.20594 prot_G00080 + 1.25706 prot_G00931 → 2 Adenosine 5-diphosphate + Orthophosphate + Glutamate + 2 H+, proton + Carbamoyl phosphate | chloroplast | 6.3.5.5 | ATYo_0_1G36900 and ATYo_0_3G36730 | -
Gln synthetase | Adenosine 5-triphosphate + Glutamate + Ammonia + 1.55063 prot_G01493 → Adenosine 5-diphosphate + Orthophosphate + Glutamine + H+, proton | chloroplast | 6.3.1.2 | ATYo_0_5G36110 | -
Carbamoyl-phosphate:L-ornithine carbamoyltransferase | L-Ornithine + Carbamoyl phosphate + 0.0126844 prot_G00177 → Orthophosphate + L-Citrulline | chloroplast | 2.1.3.3 | ATYo_0_1G67700 | -
Carbamoyl-phosphate:L-ornithine carbamoyltransferase (reversible) | Orthophosphate + L-Citrulline + 0.105704 prot_G00177 → L-Ornithine + Carbamoyl phosphate | chloroplast | 2.1.3.3 | ATYo_0_1G67700 | -

Subsystem: MetaCyc:ornithine-citrulline shuttle